Glycolysis / Gluconeogenesis in Polynucleobacter necessarius STIR1
Subsystem of KBase model GCF_000019745.1, a genome-scale metabolic model of Polynucleobacter necessarius STIR1. It holds 14 reactions and 14 genes.
The model file names no subsystems; reactions are grouped by the subsystem or pathway that their identifiers have in BiGG, VMH, KEGG or MetaCyc, so a group may be only a fragment of its pathway.

reaction | equation | compartment | EC | gene rule | PMID
rxn00148_c0: ATP:pyruvate 2-O-phosphotransferase | ATP + Pyruvate ⇌ ADP + Phosphoenolpyruvate + H+ | cytosol | 2.7.1.40 | PNEC_RS07160 | -
rxn00459_c0: 2-phospho-D-glycerate hydro-lyase (phosphoenolpyruvate-forming) | 2-Phospho-D-glycerate ⇌ H2O + Phosphoenolpyruvate | cytosol | 4.2.1.11 | PNEC_RS04235 | -
rxn00781_c0: D-Glyceraldehyde-3-phosphate:NAD+ oxidoreductase(phosphorylating) | NAD + Phosphate + Glyceraldehyde3-phosphate ⇌ NADH + H+ + 1,3-Bisphospho-D-glycerate | cytosol | 1.2.1.12, 1.2.1.59 | PNEC_RS01265 | -
rxn01100_c0: ATP:3-phospho-D-glycerate 1-phosphotransferase | ATP + 3-Phosphoglycerate ⇌ ADP + 1,3-Bisphospho-D-glycerate | cytosol | 2.7.2.3 | PNEC_RS07165 | -
rxn00305_c0: GTP:oxaloacetate carboxy-lyase (adding GTP;phosphoenolpyruvate-forming) | Oxaloacetate + GTP → CO2 + GDP + Phosphoenolpyruvate | cytosol | 4.1.1.32 | PNEC_RS08340 | -
rxn00747_c0: D-glyceraldehyde-3-phosphate aldose-ketose-isomerase | Glyceraldehyde3-phosphate ⇌ Glycerone-phosphate | cytosol | 5.3.1.1 | PNEC_RS03865 | -
rxn01106_c0: 2-Phospho-D-glycerate 2,3-phosphomutase | 2-Phospho-D-glycerate ⇌ 3-Phosphoglycerate | cytosol | 5.4.2.1, 5.4.2.11, 5.4.2.12 | PNEC_RS07775 | -
rxn00175_c0: Acetate:CoA ligase (AMP-forming) | ATP + CoA + Acetate ⇌ PPi + AMP + Acetyl-CoA + H+ | cytosol | 6.2.1.1 | PNEC_RS03565 | -
rxn01871_c0: acetyl-CoA:enzyme N6-(dihydrolipoyl)lysine S-acetyltransferase | Acetyl-CoA + Dihydrolipoamide ⇌ CoA + S-Acetyldihydrolipoamide | cytosol | 2.3.1.12 | PNEC_RS05160 | -
rxn02342_c0: 2-(alpha-Hydroxyethyl)thiamine diphosphate:lipoamide | Lipoamide + 2-Hydroxyethyl-ThPP ⇌ TPP + S-Acetyldihydrolipoamide | cytosol | 1.2.4.1 | PNEC_RS05165 | -
rxn00011_c0: pyruvate:thiamin diphosphate acetaldehydetransferase (decarboxylating) | Pyruvate + TPP + H+ → CO2 + 2-Hydroxyethyl-ThPP | cytosol | 1.2.4.1, 2.2.1.6, 4.1.1.1 | (PNEC_RS03825 and PNEC_RS03820) or PNEC_RS05165 | -
rxn00704_c0: alpha-D-Glucose 1-phosphate 1,6-phosphomutase | Glucose-1-phosphate ⇌ D-glucose-6-phosphate | cytosol | 5.4.2.2, 5.4.2.5 | PNEC_RS03700 | -
rxn01977_c0: alpha-D-Glucose 6-phosphate ketol-isomerase | D-glucose-6-phosphate ⇌ beta-D-Glucose 6-phosphate | cytosol | 5.1.3.15, 5.3.1.9 | PNEC_RS03705 | -
rxn02380_c0: beta-D-Glucose 6-phosphate ketol-isomerase | beta-D-Glucose 6-phosphate ⇌ D-fructose-6-phosphate | cytosol | 5.3.1.9 | PNEC_RS03705 | -